One subsystem of ModelinRefCondition_sqdg181_9_c (bgoli/cbmpy-dev), a genome-scale metabolic model of an organism or community that the file does not name: 19 reactions.
The model file names no subsystems; reactions are grouped by the subsystem or pathway that their identifiers have in BiGG, VMH, KEGG or MetaCyc, so a group may be only a fragment of its pathway.

1. UDPglucose--hexose-1-phosphate uridylyltransferase, EC 2.7.7.12
   alpha-D-Galactose 1-phosphate + UDPglucose <=> UDPgalactose + D-Glucose 1-phosphate  (cytosol)

2. phosphoglucomutase, EC 5.4.2.2, 5.4.2.5, 5.4.2.8
   D-Glucose 1-phosphate <=> D-Glucose 6-phosphate  (cytosol)

3. UDPglucose 4-epimerase, EC 5.1.3.2
   UDPglucose <=> UDPgalactose  (cytosol)

4. lacaldehyde reductase (S-propane-1,2-diol forming), EC 1.1.1.77
   H+ + Nicotinamide adenine dinucleotide - reduced + L-Lactaldehyde <=> Nicotinamide adenine dinucleotide + (S)-Propane-1,2-diol  (cytosol)

5. D-fructokinase // D-fructose(D-mannose)kinase // fructokinase // fructokinase (phosphorylating), EC 2.7.1.1, 2.7.1.4
   ATP + D-Fructose => ADP + H+ + D-Fructose 6-phosphate  (cytosol)

6. mannose-6-phosphate isomerase, EC 5.3.1.8
   D-Mannose 6-phosphate <=> D-Fructose 6-phosphate  (cytosol)

7. phosphopentomutase, EC 5.4.2, 5.4.2.2, 5.4.2.7
   alpha-D-Ribose 1-phosphate <=> alpha-D-Ribose 5-phosphate  (cytosol)

8. Phosphoglycolate phosphatase, EC 3.1.3.18
   H2O + 2-Phosphoglycolate => Phosphate + Glycolate  (cytosol)

9. phosphomannomutase, EC 5.4.2.8
   D-Mannose 1-phosphate <=> D-Mannose 6-phosphate  (cytosol)

10. Deoxyribokinase, EC 2.7.1.15
   ATP + Deoxyribose => ADP + H+ + 2-Deoxy-D-ribose 5-phosphate  (cytosol)

11. deoxyribose-phosphate aldolase, EC 4.1.2.4
   2-Deoxy-D-ribose 5-phosphate => Acetaldehyde + Glyceraldehyde 3-phosphate  (cytosol)

12. alcohol dehydrogenase (glycerol), EC 1.1.1.21, 1.1.1.72
   H+ + Nicotinamide adenine dinucleotide - reduced + D-Glyceraldehyde <=> Nicotinamide adenine dinucleotide + Glycerol  (cytosol)

13. Glycerol dehydrogenase, EC 1.1.1.6
   Nicotinamide adenine dinucleotide + Glycerol => H+ + Nicotinamide adenine dinucleotide - reduced + Dihydroxyacetone  (cytosol)

14. glycerol kinase, EC 2.7.1.30
   ATP + Glycerol => ADP + H+ + Glycerol 3-phosphate  (cytosol)

15. glycerol-3-phosphate dehydrogenase (NAD), EC 1.1.1.94
   Nicotinamide adenine dinucleotide + Glycerol 3-phosphate <=> H+ + Nicotinamide adenine dinucleotide - reduced + Dihydroxyacetone phosphate  (cytosol)

16. Phosphofructokinase (2), EC 2.7.1.11, 2.7.1.144, 2.7.1.56
   ATP + D-Tagatose 6-phosphate => ADP + H+ + D-Tagatose 1,6-biphosphate  (cytosol)

17. Cytidine hydrolase, EC 3.2.2.3, 3.2.2.8
   H2O + Cytidine => Cytosine + D-Ribose  (cytosol)

18. ribokinase, EC 2.7.1.15
   ATP + D-Ribose => ADP + H+ + alpha-D-Ribose 5-phosphate  (cytosol)

19. tartronate semialdehyde reductase, EC 1.1.1, 1.1.1.60
   H+ + Nicotinamide adenine dinucleotide - reduced + 2-Hydroxy-3-oxopropanoate <=> Nicotinamide adenine dinucleotide + (R)-Glycerate  (cytosol)

Subsystem: Alternate Carbon Metabolism